Path2Models BMID000000141135: Propanoate metabolism
Organism: Sulcia muelleri (strain GWSS)
2 reactions and 2 genes.
The model assigns no subsystems; reactions are grouped by the KEGG pathway of their KEGG reaction, so a group may be only a fragment of its pathway. Arrows are two-way because the pipeline did not curate directions.

- ADP + phosphate + succinyl-CoA(5-) ⇌ CoA + succinate(2-) + ATP in the intracellular. Succinate:CoA ligase (ADP-forming) (EC 6.2.1.4, 6.2.1.5), encoded by SMGWSS_081 or SMGWSS_154.
- H(+) + CoA + succinate(2-) + GTP ⇌ GDP(2-) + phosphate + succinyl-CoA(5-) in the intracellular. Succinate:CoA ligase (GDP-forming) (EC 6.2.1.4), encoded by SMGWSS_081 or SMGWSS_154.